Path2Models BMID000000142477: Valine, leucine and isoleucine biosynthesis
Organism: Sulfolobus islandicus (strain REY15A)
17 reactions and 12 genes.
The model assigns no subsystems; reactions are grouped by the KEGG pathway of their KEGG reaction, so a group may be only a fragment of its pathway. Arrows are two-way because the pipeline did not curate directions.

reaction | equation | compartment | EC | gene rule | PMID
L-threonine ammonia-lyase (2-oxobutanoate-forming) | NH4(+) + 2-oxobutanoate <-> L-threonine zwitterion | intracellular | 4.3.1.19 | ilvA [SiRe_1749] | -
R03898 | H2O + citraconate(2-) <-> D-erythro-3-methylmalate(2-) | intracellular | 4.2.1.35 | SIRE_RS01305 [SiRe_0259] or SIRE_RS01310 [SiRe_0260] | -
(2R,3S)-3-methylmalate:NAD+ oxidoreductase | NADH(2-) + CO(2) + 2-oxobutanoate <-> D-erythro-3-methylmalate(2-) + NAD(+) | intracellular | 1.1.1.85, 1.1.1.n5 | SIRE_RS06525 [SiRe_1285] | -
3-Isopropylmalate:NAD+ oxidoreductase | H(+) + NADH(2-) + (2S)-2-isopropyl-3-oxosuccinate(2-) <-> NAD(+) + (2R,3S)-3-isopropylmalate(2-) | intracellular | 1.1.1.85 | SIRE_RS06525 [SiRe_1285] | -
3-Isopropylmalate hydro-lyase | (2R,3S)-3-isopropylmalate(2-) <-> 2-isopropylmaleate(2-) + H2O | intracellular | 4.2.1.33 | SIRE_RS01305 [SiRe_0259] or SIRE_RS01310 [SiRe_0260] | -
2-Isopropylmalate hydro-lyase | (2S)-2-isopropylmalate(2-) <-> 2-isopropylmaleate(2-) + H2O | intracellular | 4.2.1.33 | SIRE_RS01305 [SiRe_0259] or SIRE_RS01310 [SiRe_0260] | -
2-Acetolactate methylmutase | 3-hydroxy-3-methyl-2-oxobutanoate <-> 2-acetyllactate | intracellular | 1.1.1.86, 5.4.99.3 | ilvC [SiRe_0753] or ilvC [SiRe_1430] | -
pyruvate:pyruvate acetaldehydetransferase (decarboxylating) | H(+) + 2 pyruvate <-> CO(2) + 2-acetyllactate | intracellular | 2.2.1.6, 4.1.3.18 | SIRE_RS01985 [SiRe_0391] or SIRE_RS07255 [SiRe_1428] or SIRE_RS10340 [SiRe_2028] | -
pyruvate:2-oxobutanoate acetaldehydetransferase (decarboxylating) | H(+) + 2-oxobutanoate + pyruvate <-> (S)-2-hydroxy-2-ethyl-3-oxobutanoate + CO(2) | intracellular | 2.2.1.6, 4.1.3.18 | SIRE_RS01985 [SiRe_0391] or SIRE_RS07255 [SiRe_1428] or SIRE_RS10340 [SiRe_2028] | -
(S)-2-Aceto-2-hydroxybutanoate:NADP+ oxidoreductase (isomerizing) | (S)-2-hydroxy-2-ethyl-3-oxobutanoate <-> (R)-3-hydroxy-3-methyl-2-oxopentanoate | intracellular | 1.1.1.86, 5.4.99.3 | ilvC [SiRe_0753] or ilvC [SiRe_1430] | -
(R)-2,3-Dihydroxy-3-methylpentanoate:NADP+ oxidoreductase (isomerizing) | H(+) + (R)-3-hydroxy-3-methyl-2-oxopentanoate + NADPH <-> (2R,3R)-2,3-dihydroxy-3-methylpentanoate + NADP(+) | intracellular | 1.1.1.86 | ilvC [SiRe_0753] or ilvC [SiRe_1430] | -
(R)-2,3-Dihydroxy-3-methylpentanoate hydro-lyase | H2O + (S)-3-methyl-2-oxovalerate <-> (2R,3R)-2,3-dihydroxy-3-methylpentanoate | intracellular | 4.2.1.9 | ilvD [SiRe_2141] | -
(R)-2,3-Dihydroxy-3-methylbutanoate:NADP+ oxidoreductase (isomerizing) | H(+) + 3-hydroxy-3-methyl-2-oxobutanoate + NADPH <-> NADP(+) + 2,3-dihydroxy-3-methylbutanoate | intracellular | 1.1.1.86 | ilvC [SiRe_0753] or ilvC [SiRe_1430] | -
2,3-Dihydroxy-3-methylbutanoate hydro-lyase | 2,3-dihydroxy-3-methylbutanoate <-> H2O + 3-methyl-2-oxobutanoate | intracellular | 4.2.1.9 | ilvD [SiRe_2141] | -
acetyl-CoA:3-methyl-2-oxobutanoate C-acetyltransferase (thioester-hydrolysing, carboxymethyl-forming) | H2O + acetyl-CoA(4-) + 3-methyl-2-oxobutanoate <-> H(+) + CoA + (2S)-2-isopropylmalate(2-) | intracellular | 2.3.3.13, 4.1.3.12 | SIRE_RS01005 [SiRe_0199] or lysS [SiRe_1108] or cimA [SiRe_1872] | -
R01652 | H(+) + (2S)-2-isopropyl-3-oxosuccinate(2-) <-> CO(2) + 4-methyl-2-oxopentanoate | intracellular | 1.1.1.85 | SIRE_RS06525 [SiRe_1285] | -
(R)-2-Methylmalate hydro-lyase | H2O + citraconate(2-) <-> D-citramalate(2-) | intracellular | 4.2.1.35 | SIRE_RS01305 [SiRe_0259] or SIRE_RS01310 [SiRe_0260] | -